. (ModelSEED/MicrobiomeNotebooks): Transport
Organism: Intestinimonas butyriciproducens
94 reactions and 122 genes.
The model file names no subsystems; reactions are grouped by the subsystem or pathway that their identifiers have in BiGG, VMH, KEGG or MetaCyc, so a group may be only a fragment of its pathway.

1. Transport of dicarboxylates, extracellular, EC 2.A.56.-.-
   H+ [extracellular] + Fumarate [extracellular] ⇌ H+ [cytosol] + Fumarate [cytosol]
   Genes: GDCFAC_01780

2. D-galactose transport via ABC system
   H2O [cytosol] + ATP [cytosol] + Galactose [extracellular] → ADP [cytosol] + Phosphate [cytosol] + H+ [cytosol] + Galactose [cytosol]
   Genes: (GDCFAC_04800 or GDCFAC_04805) and GDCFAC_04810 and GDCFAC_04815

3. Transport of succinate, extracellular, EC 2.A.56.-.-
   Succinate [extracellular] + H+ [extracellular] ⇌ Succinate [cytosol] + H+ [cytosol]
   Genes: GDCFAC_01780

4. L-methionine R-oxide transport via ABC system
   H2O [cytosol] + ATP [cytosol] + L-methionine R-oxide [extracellular] → ADP [cytosol] + Phosphate [cytosol] + H+ [cytosol] + L-methionine R-oxide [cytosol]
   Genes: GDCFAC_11280 and GDCFAC_11275

5. Lead (Pb+2) ABC transporter
   H2O [cytosol] + ATP [cytosol] + Pb [cytosol] → ADP [cytosol] + Phosphate [cytosol] + H+ [cytosol] + Pb [extracellular]
   Genes: GDCFAC_00510 or GDCFAC_09430

6. oligopeptide-transporting ATPase, EC 3.6.3.23, 3.A.1.5.-
   H2O [cytosol] + ATP [cytosol] + L-alanylglycine [extracellular] → ADP [cytosol] + Phosphate [cytosol] + H+ [cytosol] + L-alanylglycine [cytosol]
   Genes: (GDCFAC_06070 or GDCFAC_09265 or GDCFAC_14830) and (GDCFAC_04530 or GDCFAC_07415)

7. Dipeptide transport via ABC system (ala-thr), EC 3.A.1.5.-
   H2O [cytosol] + ATP [cytosol] + ala-L-Thr-L [extracellular] → ADP [cytosol] + Phosphate [cytosol] + H+ [cytosol] + ala-L-Thr-L [cytosol]
   Genes: (GDCFAC_06070 or GDCFAC_09265 or GDCFAC_14830) and (GDCFAC_04530 or GDCFAC_07415)

8. phosphate ABC transporter permease protein
   PPi [cytosol] + H+ [cytosol] → PPi [extracellular] + H+ [extracellular]
   Genes: GDCFAC_05350

9. Dipeptide transport via ABC system (ala-glu), EC 3.A.1.5.-
   H2O [cytosol] + ATP [cytosol] + ala-L-glu-L [extracellular] → ADP [cytosol] + Phosphate [cytosol] + H+ [cytosol] + ala-L-glu-L [cytosol]
   Genes: (GDCFAC_06070 or GDCFAC_09265 or GDCFAC_14830) and (GDCFAC_04530 or GDCFAC_07415)

10. Cadmium-translocating P-type ATPase, EC 3.6.3.3, 3.6.3.46, 3.A.3.-.-
   H2O [cytosol] + ATP [cytosol] + Cd2+ [cytosol] → ADP [cytosol] + Phosphate [cytosol] + H+ [cytosol] + Cd2+ [extracellular]
   Genes: GDCFAC_00510 or GDCFAC_09430

11. ATP phosphohydrolase (glycerol-3-phosphate-importing), EC 3.6.3.20, 7.6.2.j
   H2O [cytosol] + ATP [cytosol] + Glycerol-3-phosphate [extracellular] → ADP [cytosol] + Phosphate [cytosol] + H+ [cytosol] + Glycerol-3-phosphate [cytosol]
   Genes: GDCFAC_01990

12. nonpolar-amino-acid-transporting ATPase, EC 3.6.3.22
   H2O [cytosol] + ATP [cytosol] + L-Leucine [extracellular] → ADP [cytosol] + Phosphate [cytosol] + H+ [cytosol] + L-Leucine [cytosol]
   Genes: (GDCFAC_00920 or GDCFAC_14515) and (GDCFAC_00930 or GDCFAC_14505) and (GDCFAC_00925 or GDCFAC_14510) and (GDCFAC_00935 or GDCFAC_14500) and (GDCFAC_00915 or GDCFAC_14520)

13. chromate transport out via proton antiport, EC 2.A.51.-.-
   H+ [extracellular] + chromate [cytosol] ⇌ H+ [cytosol] + chromate [extracellular]
   Genes: GDCFAC_11930 or GDCFAC_11935

14. oligopeptide-transporting ATPase, EC 3.6.3.23, 3.A.1.5.-
   H2O [cytosol] + ATP [cytosol] + Cys-Gly [extracellular] → ADP [cytosol] + Phosphate [cytosol] + H+ [cytosol] + Cys-Gly [cytosol]
   Genes: (GDCFAC_06060 or GDCFAC_09270) and (GDCFAC_06065 or GDCFAC_14825) and (GDCFAC_04530 or GDCFAC_07415) and (GDCFAC_06070 or GDCFAC_09265 or GDCFAC_14830) and (GDCFAC_07425 or GDCFAC_14820) and GDCFAC_09275

15. transport of (r)-3-hydroxybutanoate [extraorganism-cytosol](passive)
   (R)-3-Hydroxybutanoate [extracellular] ⇌ (R)-3-Hydroxybutanoate [cytosol]
   Genes: GDCFAC_04760 or GDCFAC_08660 or GDCFAC_10820

16. Ammonia transport via diffusion
   NH3 [extracellular] ⇌ NH3 [cytosol]
   Genes: GDCFAC_03465

17. nickel transport via ABC system, EC 3.6.3.24, 7.2.2.i
   H2O [cytosol] + ATP [cytosol] + Ni2+ [extracellular] → ADP [cytosol] + Phosphate [cytosol] + H+ [cytosol] + Ni2+ [cytosol]
   Genes: GDCFAC_04080 and (GDCFAC_04075 or GDCFAC_07420)

18. potassium irreversible transport via proton symporter, EC 2.A.37.-.-
   H+ [extracellular] + K+ [extracellular] ⇌ H+ [cytosol] + K+ [cytosol]
   Genes: GDCFAC_09745 or GDCFAC_09740

19. oligopeptide-transporting ATPase, EC 3.6.3.23, 3.A.1.5.-
   H2O [cytosol] + ATP [cytosol] + Gly-Met [extracellular] → ADP [cytosol] + Phosphate [cytosol] + H+ [cytosol] + Gly-Met [cytosol]
   Genes: (GDCFAC_06070 or GDCFAC_09265 or GDCFAC_14830) and (GDCFAC_04530 or GDCFAC_07415)

20. phosphate-transporting ATPase, EC 3.6.3.27, 3.A.1.7.-, 7.3.2.1
   H2O [cytosol] + ATP [cytosol] + Phosphate [extracellular] → ADP [cytosol] + 2 Phosphate [cytosol] + H+ [cytosol]
   Genes: (GDCFAC_12515 and GDCFAC_12505 and GDCFAC_12520 and GDCFAC_12510) or GDCFAC_00525 or GDCFAC_01335 or GDCFAC_03985 or GDCFAC_10255

21. nonpolar-amino-acid-transporting ATPase, EC 3.6.3.22
   H2O [cytosol] + ATP [cytosol] + L-Methionine [extracellular] → ADP [cytosol] + Phosphate [cytosol] + L-Methionine [cytosol] + H+ [cytosol]
   Genes: GDCFAC_11280 and GDCFAC_11270 and GDCFAC_11275

22. Transport of citrate, extracellular, EC 2.A.1.6.-
   H+ [extracellular] + Citrate [extracellular] ⇌ H+ [cytosol] + Citrate [cytosol]
   Genes: GDCFAC_12620

23. oligopeptide-transporting ATPase, EC 3.6.3.23, 3.A.1.5.-
   H2O [cytosol] + ATP [cytosol] + ala-L-asp-L [extracellular] → ADP [cytosol] + Phosphate [cytosol] + H+ [cytosol] + ala-L-asp-L [cytosol]
   Genes: (GDCFAC_06070 or GDCFAC_09265 or GDCFAC_14830) and (GDCFAC_04530 or GDCFAC_07415)

24. ATP phosphohydrolase (taurine-importing), EC 3.6.3.36, 3.A.1.17.-
   H2O [cytosol] + ATP [cytosol] + Taurine [extracellular] → ADP [cytosol] + Phosphate [cytosol] + H+ [cytosol] + Taurine [cytosol]
   Genes: GDCFAC_03055

25. Gly-Phe ABC transporters, EC 3.A.1.5.-
   H2O [cytosol] + ATP [cytosol] + Gly-Phe [extracellular] → ADP [cytosol] + Phosphate [cytosol] + H+ [cytosol] + Gly-Phe [cytosol]
   Genes: (GDCFAC_06070 or GDCFAC_09265 or GDCFAC_14830) and (GDCFAC_04530 or GDCFAC_07415)

26. spermidine transport via ABC system, EC 3.6.3.31
   H2O [cytosol] + ATP [cytosol] + Spermidine [extracellular] → ADP [cytosol] + Phosphate [cytosol] + H+ [cytosol] + Spermidine [cytosol]
   Genes: (GDCFAC_08190 or GDCFAC_10625) and (GDCFAC_08195 or GDCFAC_10630) and (GDCFAC_08200 or GDCFAC_10635 or GDCFAC_10640) and (GDCFAC_08205 or GDCFAC_10640)

27. D-methionine transport via ABC system, EC 7.4.2.j
   H2O [cytosol] + ATP [cytosol] + D-Methionine [extracellular] → ADP [cytosol] + Phosphate [cytosol] + H+ [cytosol] + D-Methionine [cytosol]
   Genes: GDCFAC_11280 and GDCFAC_11275

28. Gly-Cys ABC transporters, EC 3.A.1.5.-
   H2O [cytosol] + ATP [cytosol] + Gly-Cys [extracellular] → ADP [cytosol] + Phosphate [cytosol] + H+ [cytosol] + Gly-Cys [cytosol]
   Genes: (GDCFAC_00800 or GDCFAC_01625 or GDCFAC_04085 or GDCFAC_14815) and (GDCFAC_06070 or GDCFAC_09265 or GDCFAC_14830) and (GDCFAC_00805 or GDCFAC_01620 or GDCFAC_04090 or GDCFAC_06050 or GDCFAC_09255 or GDCFAC_14810) and (GDCFAC_04530 or GDCFAC_07415)

29. ATP phosphohydrolase (polar-amino-acid-importing), EC 3.6.3.21
   H2O [cytosol] + ATP [cytosol] + L-Lysine [extracellular] → ADP [cytosol] + Phosphate [cytosol] + L-Lysine [cytosol] + H+ [cytosol]
   Genes: GDCFAC_01025

30. putrescine transport via ABC system, EC 3.6.3.31
   H2O [cytosol] + ATP [cytosol] + Putrescine [extracellular] → ADP [cytosol] + Phosphate [cytosol] + H+ [cytosol] + Putrescine [cytosol]
   Genes: (GDCFAC_08190 or GDCFAC_10625) and (GDCFAC_08195 or GDCFAC_10630) and (GDCFAC_08205 or GDCFAC_10640) and (GDCFAC_08200 or GDCFAC_10635 or GDCFAC_10640)

31. Xanthine ion-coupled transport, EC 2.A.40.-.-
   H+ [extracellular] + XAN [extracellular] ⇌ H+ [cytosol] + XAN [cytosol]
   Genes: GDCFAC_12955

32. oligopeptide-transporting ATPase, EC 3.6.3.23, 3.A.1.5.-
   H2O [cytosol] + ATP [cytosol] + Gly-Gln [extracellular] → ADP [cytosol] + Phosphate [cytosol] + H+ [cytosol] + Gly-Gln [cytosol]
   Genes: (GDCFAC_06070 or GDCFAC_09265 or GDCFAC_14830) and (GDCFAC_04530 or GDCFAC_07415)

33. riboflavin transport in via proton symport
   H+ [extracellular] + Riboflavin [extracellular] ⇌ H+ [cytosol] + Riboflavin [cytosol]
   Genes: GDCFAC_05685

34. ATP phosphohydrolase (vitamin B12-importing), EC 3.6.3.33
   H2O [cytosol] + ATP [cytosol] + Vitamin B12r [extracellular] → ADP [cytosol] + Phosphate [cytosol] + H+ [cytosol] + Vitamin B12r [cytosol]
   Genes: GDCFAC_09155

35. Maltose-ABC transport, EC 3.6.3.18, 3.6.3.19, 3.A.1.1.-
   H2O [cytosol] + ATP [cytosol] + Maltose [extracellular] → ADP [cytosol] + Phosphate [cytosol] + H+ [cytosol] + Maltose [cytosol]
   Genes: (GDCFAC_14395 and GDCFAC_14390) or (GDCFAC_14760 and (GDCFAC_04180 or GDCFAC_04235 or GDCFAC_09910 or GDCFAC_14755))

36. acetoacetate transport via proton symport
   H+ [extracellular] + Acetoacetate [extracellular] ⇌ H+ [cytosol] + Acetoacetate [cytosol]
   Genes: GDCFAC_07230 or GDCFAC_13500 or GDCFAC_13985 or GDCFAC_14560

37. Butyrate transport via proton symport, reversible
   H+ [extracellular] + Butyrate [extracellular] ⇌ H+ [cytosol] + Butyrate [cytosol]
   Genes: GDCFAC_07230 or GDCFAC_13500 or GDCFAC_13985 or GDCFAC_14560

38. L-lactate reversible transport via proton symport
   H+ [extracellular] + L-Lactate [extracellular] ⇌ H+ [cytosol] + L-Lactate [cytosol]
   Genes: GDCFAC_11740

39. Inorganic phosphate transporter, EC 2.A.20.-.-
   Phosphate [cytosol] + H+ [cytosol] → Phosphate [extracellular] + H+ [extracellular]
   Genes: GDCFAC_05350

40. formate transport in via proton symport
   Formate [extracellular] + H+ [extracellular] ⇌ Formate [cytosol] + H+ [cytosol]
   Genes: GDCFAC_07865

41. Gly-Try ABC transporters, EC 3.A.1.5.-
   H2O [cytosol] + ATP [cytosol] + Gly-Tyr [extracellular] → ADP [cytosol] + Phosphate [cytosol] + H+ [cytosol] + Gly-Tyr [cytosol]
   Genes: (GDCFAC_06070 or GDCFAC_09265 or GDCFAC_14830) and (GDCFAC_04530 or GDCFAC_07415)

42. ATP phosphohydrolase (ferric-ion-transporting), EC 3.6.3.30, 7.2.2.e
   H2O [cytosol] + ATP [cytosol] + fe3 [extracellular] → ADP [cytosol] + Phosphate [cytosol] + H+ [cytosol] + fe3 [cytosol]
   Genes: GDCFAC_02950

43. Proton sodium antiport
   H+ [cytosol] + Na+ [extracellular] ⇌ H+ [extracellular] + Na+ [cytosol]
   Genes: GDCFAC_00540 or GDCFAC_01095 or GDCFAC_09890 or GDCFAC_09895 or GDCFAC_14220 or GDCFAC_10770

44. L-methionine S-oxide transport via ABC system
   H2O [cytosol] + ATP [cytosol] + L-Methionine S-oxide [extracellular] → ADP [cytosol] + Phosphate [cytosol] + H+ [cytosol] + L-Methionine S-oxide [cytosol]
   Genes: GDCFAC_11280 and GDCFAC_11275

45. oligopeptide-transporting ATPase, EC 3.6.3.23, 3.A.1.5.-
   H2O [cytosol] + ATP [cytosol] + Ala-Leu [extracellular] → ADP [cytosol] + Phosphate [cytosol] + H+ [cytosol] + Ala-Leu [cytosol]
   Genes: (GDCFAC_06070 or GDCFAC_09265 or GDCFAC_14830) and (GDCFAC_04530 or GDCFAC_07415)

46. nitrate-transporting ATPase, EC 3.6.3.26, 7.3.2.e
   H2O [cytosol] + ATP [cytosol] + Nitrate [extracellular] → ADP [cytosol] + Phosphate [cytosol] + H+ [cytosol] + Nitrate [cytosol]
   Genes: GDCFAC_03055

47. ethanolamine transport in/out via proton symport, EC 2.A.3.5.-
   H+ [extracellular] + Aminoethanol [extracellular] ⇌ H+ [cytosol] + Aminoethanol [cytosol]
   Genes: GDCFAC_04465 or GDCFAC_12425

48. oligopeptide-transporting ATPase, EC 3.6.3.23
   H2O [cytosol] + ATP [cytosol] + gly-asp-L [extracellular] → ADP [cytosol] + Phosphate [cytosol] + H+ [cytosol] + gly-asp-L [cytosol]
   Genes: (GDCFAC_06070 or GDCFAC_09265 or GDCFAC_14830) and (GDCFAC_04530 or GDCFAC_07415)

49. phosphate transport in/out via three Na+ symporter, EC 2.A.58.-.-
   Phosphate [extracellular] + 3 Na+ [extracellular] → Phosphate [cytosol] + 3 Na+ [cytosol]
   Genes: GDCFAC_04515 or GDCFAC_10110

50. Dipeptide transport via ABC system (gly-pro-L), EC 3.A.1.5.-
   H2O [cytosol] + ATP [cytosol] + gly-pro-L [extracellular] → ADP [cytosol] + Phosphate [cytosol] + H+ [cytosol] + gly-pro-L [cytosol]
   Genes: (GDCFAC_06070 or GDCFAC_09265 or GDCFAC_14830) and (GDCFAC_04530 or GDCFAC_07415)

51. magnesium transport in/out via permease (no H+), EC 1.A.35.-.-
   Mg [cytosol] ⇌ Mg [extracellular]
   Genes: GDCFAC_10295

52. Gly-Leu ABC transporters, EC 3.A.1.5.-
   H2O [cytosol] + ATP [cytosol] + Gly-Leu [extracellular] → ADP [cytosol] + Phosphate [cytosol] + H+ [cytosol] + Gly-Leu [cytosol]
   Genes: (GDCFAC_06070 or GDCFAC_09265 or GDCFAC_14830) and (GDCFAC_04530 or GDCFAC_07415)

53. nonpolar-amino-acid-transporting ATPase, EC 3.6.3.22
   H2O [cytosol] + ATP [cytosol] + L-Isoleucine [extracellular] → ADP [cytosol] + Phosphate [cytosol] + H+ [cytosol] + L-Isoleucine [cytosol]
   Genes: (GDCFAC_00920 or GDCFAC_14515) and (GDCFAC_00930 or GDCFAC_14505) and (GDCFAC_00925 or GDCFAC_14510) and (GDCFAC_00935 or GDCFAC_14500) and (GDCFAC_00915 or GDCFAC_14520)

54. Biotin ABC transporter
   H2O [cytosol] + ATP [cytosol] + BIOT [extracellular] → ADP [cytosol] + Phosphate [cytosol] + H+ [cytosol] + BIOT [cytosol]
   Genes: GDCFAC_10560 and GDCFAC_01515

55. Vitamin ABC transport
   H2O [cytosol] + ATP [cytosol] + Vitamin B12 [extracellular] → ADP [cytosol] + Phosphate [cytosol] + H+ [cytosol] + Vitamin B12 [cytosol]
   Genes: GDCFAC_09145 and GDCFAC_09150 and GDCFAC_09155

56. Dipeptide transport via ABC system (gly-glu)
   H2O [cytosol] + ATP [cytosol] + gly-glu-L [extracellular] → ADP [cytosol] + Phosphate [cytosol] + H+ [cytosol] + gly-glu-L [cytosol]
   Genes: (GDCFAC_06070 or GDCFAC_09265 or GDCFAC_14830) and (GDCFAC_04530 or GDCFAC_07415)

57. oligopeptide-transporting ATPase, EC 3.6.3.23, 3.A.1.5.-
   H2O [cytosol] + ATP [cytosol] + Ala-Gln [extracellular] → ADP [cytosol] + Phosphate [cytosol] + H+ [cytosol] + Ala-Gln [cytosol]
   Genes: (GDCFAC_06070 or GDCFAC_09265 or GDCFAC_14830) and (GDCFAC_04530 or GDCFAC_07415)

58. Uracil permease, EC 2.A.40.-.-
   H+ [extracellular] + Uracil [extracellular] ⇌ H+ [cytosol] + Uracil [cytosol]
   Genes: GDCFAC_11730 or GDCFAC_11730

59. Dipeptide transport via ABC system (met-ala), EC 3.A.1.5.-
   H2O [cytosol] + ATP [cytosol] + met-L-ala-L [extracellular] → ADP [cytosol] + Phosphate [cytosol] + H+ [cytosol] + met-L-ala-L [cytosol]
   Genes: (GDCFAC_06070 or GDCFAC_09265 or GDCFAC_14830) and (GDCFAC_04530 or GDCFAC_07415)

60. nonpolar-amino-acid-transporting ATPase, EC 3.6.3.22
   H2O [cytosol] + ATP [cytosol] + L-Valine [extracellular] → ADP [cytosol] + Phosphate [cytosol] + H+ [cytosol] + L-Valine [cytosol]
   Genes: (GDCFAC_00920 or GDCFAC_14515) and (GDCFAC_00930 or GDCFAC_14505) and (GDCFAC_00925 or GDCFAC_14510) and (GDCFAC_00935 or GDCFAC_14500) and (GDCFAC_00915 or GDCFAC_14520)

61. Dipeptide transport via ABC system (gly-asn), EC 3.A.1.5.-
   H2O [cytosol] + ATP [cytosol] + gly-asn-L [extracellular] → ADP [cytosol] + Phosphate [cytosol] + H+ [cytosol] + gly-asn-L [cytosol]
   Genes: (GDCFAC_06070 or GDCFAC_09265 or GDCFAC_14830) and (GDCFAC_04530 or GDCFAC_07415)

62. oligopeptide-transporting ATPase, EC 3.6.3.23, 3.A.1.5.-
   H2O [cytosol] + ATP [cytosol] + Ala-His [extracellular] → ADP [cytosol] + Phosphate [cytosol] + H+ [cytosol] + Ala-His [cytosol]
   Genes: (GDCFAC_06070 or GDCFAC_09265 or GDCFAC_14830) and (GDCFAC_04530 or GDCFAC_07415)

63. Adenosylcobalamin transport via ABC system (periplasm), EC 3.6.3.33
   H2O [cytosol] + ATP [cytosol] + Calomide [extracellular] → ADP [cytosol] + Phosphate [cytosol] + H+ [cytosol] + Calomide [cytosol]
   Genes: GDCFAC_09145 and GDCFAC_09150 and GDCFAC_09155

64. D-alanyl-D-alanine (DalaDala) transport via ABC system (periplasm), EC 3.6.3.23
   H2O [cytosol] + ATP [cytosol] + Ala-Ala [extracellular] → ADP [cytosol] + Phosphate [cytosol] + H+ [cytosol] + Ala-Ala [cytosol]
   Genes: (GDCFAC_06060 or GDCFAC_09270) and (GDCFAC_06065 or GDCFAC_14825) and (GDCFAC_04530 or GDCFAC_07415) and (GDCFAC_07425 or GDCFAC_14820) and GDCFAC_09275

65. Cob(1)alamin transport via ABC system (periplasm), EC 3.6.3.33
   H2O [cytosol] + ATP [cytosol] + Cbl [extracellular] → ADP [cytosol] + Phosphate [cytosol] + H+ [cytosol] + Cbl [cytosol]
   Genes: GDCFAC_09145 and GDCFAC_09150 and GDCFAC_09155

66. Mercury (Hg+2) ABC transporter (periplasm)
   H2O [cytosol] + ATP [cytosol] + Hg2+ [cytosol] → ADP [cytosol] + Phosphate [cytosol] + H+ [cytosol] + Hg2+ [extracellular]
   Genes: GDCFAC_00510 or GDCFAC_09430

67. Zn2+:proton symport
   Zn2+ [extracellular] + H+ [extracellular] ⇌ Zn2+ [cytosol] + H+ [cytosol]
   Genes: GDCFAC_06685 and GDCFAC_06685

68. rxa45615_c
   2 H+ [cytosol] + 3 Na+ [cytosol] + 2 Reducedferredoxin [cytosol] + Methanophenazine [cytosol] ⇌ 2 H+ [extracellular] + 3 Na+ [extracellular] + 2 Oxidizedferredoxin [cytosol] + Dihydromethanophenazine [cytosol]
   Genes: GDCFAC_03620 or GDCFAC_03615 or GDCFAC_03605 or GDCFAC_03625 or GDCFAC_03630 or GDCFAC_03610

69. pyruvate reversible transport via proton symport
   Pyruvate [extracellular] + H+ [extracellular] ⇌ Pyruvate [cytosol] + H+ [cytosol]

70. H2Ot5
   H2O [extracellular] ⇌ H2O [cytosol]

71. Tetrathionate transport in via proton symport
   H+ [extracellular] + Tetrathionate [extracellular] ⇌ H+ [cytosol] + Tetrathionate [cytosol]

72. acetate reversible transport via proton symport, EC 2.A.1.13.-
   Acetate [extracellular] + H+ [extracellular] ⇌ Acetate [cytosol] + H+ [cytosol]

73. O2 transport via diffusion
   O2 [extracellular] → O2 [cytosol]

74. CO2 transporter via diffusion
   CO2 [extracellular] ⇌ CO2 [cytosol]

75. ethanol transport via diffusion (extracellular to periplasm)
   Ethanol [cytosol] ⇌ Ethanol [extracellular]

76. TrnRxn_cpd03662
   n-Butanol [cytosol] ⇌ n-Butanol [extracellular]

77. acetaldehyde transport via diffusion (extracellular to periplasm)
   Acetaldehyde [cytosol] ⇌ Acetaldehyde [extracellular]

78. hydrogen transport via diffusion (extracellular to periplasm)
   H2 [cytosol] ⇌ H2 [extracellular]

79. D-lactate transport via proton symport (periplasm)
   H+ [extracellular] + D-Lactate [extracellular] ⇌ H+ [cytosol] + D-Lactate [cytosol]

80. (R)-Propane-1,2-diol transport via diffusion (extracellular to periplasm)
   (R)-1,2-Propanediol [cytosol] ⇌ (R)-1,2-Propanediol [extracellular]

81. h2s transport (periplasm)
   H2S [cytosol] ⇌ H2S [extracellular]

82. sulfite transport via diffusion (extracellular to periplasm)
   Sulfite [cytosol] ⇌ Sulfite [extracellular]

83. thiosulfate transport via diffusion (extracellular to periplasm)
   H2S2O3 [cytosol] ⇌ H2S2O3 [extracellular]

84. melibiose transport in via symport
   H+ [extracellular] + Melibiose [extracellular] → Melibiose [cytosol] + H+ [cytosol]

85. sulfate-transporting ATPase, EC 3.6.3.25
   H2O [cytosol] + ATP [cytosol] + Sulfate [extracellular] → ADP [cytosol] + Phosphate [cytosol] + Sulfate [cytosol] + H+ [cytosol]

86. Tetrathionate oxidase, cytochrome-c reducing
   4 Sulfate [cytosol] + 20 H+ [extracellular] + 7 Cytochrome c2+ [cytosol] → 10 H2O [cytosol] + Tetrathionate [cytosol] + 7 Cytochrome c3+ [cytosol]

87. ornithine transport via ABC system, EC 3.6.3.21
   H2O [cytosol] + ATP [cytosol] + Ornithine [extracellular] → ADP [cytosol] + Phosphate [cytosol] + Ornithine [cytosol] + H+ [cytosol]
   Genes: GDCFAC_01025

88. arginine/ornithine antiporter (periplasm)
   L-Arginine [extracellular] + Ornithine [cytosol] ⇌ L-Arginine [cytosol] + Ornithine [extracellular]
   Genes: GDCFAC_12980

89. Copper transport via ABC system
   H2O [cytosol] + ATP [cytosol] + Cu2+ [extracellular] → ADP [cytosol] + Phosphate [cytosol] + Cu2+ [cytosol] + H+ [cytosol]
   Genes: GDCFAC_00510 or GDCFAC_09430

90. Copper-transporting ATPase, EC 3.6.3.-, 3.6.3.4, 3.A.3.-.-
   H2O [cytosol] + ATP [cytosol] + Cu2+ [cytosol] → ADP [cytosol] + Phosphate [cytosol] + Cu2+ [extracellular] + H+ [cytosol]
   Genes: GDCFAC_00510 or GDCFAC_09430

91. iron (II) transport via ABC system
   H2O [cytosol] + ATP [cytosol] + Fe2+ [extracellular] → ADP [cytosol] + Phosphate [cytosol] + H+ [cytosol] + Fe2+ [cytosol]
   Genes: GDCFAC_05300

92. iron (II) transport via diffusion (extracellular to periplasm)
   Fe2+ [cytosol] ⇌ Fe2+ [extracellular]
   Genes: GDCFAC_05300 or GDCFAC_04840 or GDCFAC_05300 or GDCFAC_06650

93. Cobalt-ABC transport
   H2O [cytosol] + ATP [cytosol] + Co2+ [extracellular] → ADP [cytosol] + Phosphate [cytosol] + H+ [cytosol] + Co2+ [cytosol]
   Genes: GDCFAC_08400 and GDCFAC_08405 and GDCFAC_08410 and GDCFAC_08395

94. cobalt (Co+2) transport via diffusion (extracellular to periplasm)
   Co2+ [cytosol] ⇌ Co2+ [extracellular]
   Genes: GDCFAC_10295